Lactobacillus backii strain VTT E-123217 (Tjmoutinho/Lactobacillus): Fatty acid biosynthesis
Organism: Loigolactobacillus backii
16 reactions and 3 genes.
The model file names no subsystems; reactions are grouped by the subsystem or pathway that their identifiers have in BiGG, VMH, KEGG or MetaCyc, so a group may be only a fragment of its pathway.

reaction | equation | compartment | EC | gene rule | PMID
butyryl-[acyl-carrier protein]:malonyl-[acyl-carrier-protein] C-acyltransferase (decarboxylating) | Butyryl-ACP + Malonyl-acyl-carrierprotein- -> CO2 + 3-Oxohexanoyl-[acp] + ACP | cytosol | 2.3.1.179, 2.3.1.180, 2.3.1.41 | 375175__SBML_DOTTSBML_DOT__peg_._1060 | -
(3R)-3-Hydroxyhexanoyl-[acyl-carrier-protein]:NADP+ oxidoreductase | NADP + D-3-Hydroxyhexanoyl-[acp] <-> NADPH + 3-Oxohexanoyl-[acp] | cytosol | 1.1.1.100, 2.3.1.85, 2.3.1.86 | 375175__SBML_DOTTSBML_DOT__peg_._1560 or 375175__SBML_DOTTSBML_DOT__peg_._403 | -
Acyl-[acyl-carrier-protein]:malonyl-[acyl-carrier-protein] C-acyltransferase (decarboxylating) | Malonyl-acyl-carrierprotein- + Acetyl-ACP <-> CO2 + Acetoacetyl-ACP + ACP | cytosol | 2.3.1.179, 2.3.1.180, 2.3.1.41 | 375175__SBML_DOTTSBML_DOT__peg_._1060 | -
(3R)-3-Hydroxybutanoyl-[acyl-carrier protein]:NADP+ oxidoreductase | NADP + (R)-3-Hydroxybutanoyl-[acyl-carrier protein] <-> NADPH + Acetoacetyl-ACP | cytosol | 1.1.1.100, 2.3.1.85, 2.3.1.86 | 375175__SBML_DOTTSBML_DOT__peg_._1560 or 375175__SBML_DOTTSBML_DOT__peg_._403 | -
acetyl-CoA:[acyl-carrier-protein] S-acetyltransferase | Acetyl-CoA + ACP <-> CoA + Acetyl-ACP | cytosol | 2.3.1.179, 2.3.1.180, 2.3.1.38 | 375175__SBML_DOTTSBML_DOT__peg_._1060 | -
fatty-acyl-ACP hydrolase | ocdca + ACP -> H2O + Octadecanoyl-ACP | cytosol | 3.1.2.14 | - | -
hexanoyl-[acyl-carrier protein]:malonyl-[acyl-carrier-protein] C-acyltransferase (decarboxylating) | H+ + Hexanoyl-ACP + Malonyl-acyl-carrierprotein- -> CO2 + 3-oxooctanoyl-acp + ACP | cytosol | 2.3.1.179, 2.3.1.180, 2.3.1.41 | 375175__SBML_DOTTSBML_DOT__peg_._1060 | -
(3R)-3-Hydroxyoctanoyl-[acyl-carrier-protein]:NADP+ oxidoreductase | NADP + (R)-3-Hydroxyoctanoyl-[acyl-carrier protein] <-> NADPH + H+ + 3-oxooctanoyl-acp | cytosol | 1.1.1.100, 2.3.1.85, 2.3.1.86 | 375175__SBML_DOTTSBML_DOT__peg_._1560 or 375175__SBML_DOTTSBML_DOT__peg_._403 | -
Decanoyl-[acyl-carrier protein]:malonyl-[acyl-carrier-protein] C-acyltransferase (decarboxylating) | Decanoyl-ACP + Malonyl-acyl-carrierprotein- -> CO2 + 3-oxododecanoyl-acp + ACP | cytosol | 2.3.1.179, 2.3.1.180, 2.3.1.41 | 375175__SBML_DOTTSBML_DOT__peg_._1060 | -
(3R)-3-Hydroxydodecanoyl-[acyl-carrier-protein]:NADP+ oxidoreductase | NADP + D-3-Hydroxydodecanoyl-[acp] <-> NADPH + 3-oxododecanoyl-acp | cytosol | 1.1.1.100, 2.3.1.85, 2.3.1.86 | 375175__SBML_DOTTSBML_DOT__peg_._1560 or 375175__SBML_DOTTSBML_DOT__peg_._403 | -
dodecanoyl-[acyl-carrier-protein]:malonyl-[acyl-carrier-protein] C-acyltransferase (decarboxylating) | Dodecanoyl-ACP + Malonyl-acyl-carrierprotein- -> CO2 + 3-oxotetradecanoyl-acp + ACP | cytosol | 2.3.1.179, 2.3.1.180, 2.3.1.41 | 375175__SBML_DOTTSBML_DOT__peg_._1060 | -
(3R)-3-Hydroxytetradecanoyl-[acyl-carrier-protein]:NADP+ oxidoreductase | NADP + HMA <-> NADPH + 3-oxotetradecanoyl-acp | cytosol | 1.1.1.100, 2.3.1.85, 2.3.1.86 | 375175__SBML_DOTTSBML_DOT__peg_._1560 or 375175__SBML_DOTTSBML_DOT__peg_._403 | -
(3R)-3-Hydroxypalmitoyl-[acyl-carrier-protein]:NADP+ oxidoreductase | NADP + R-3-hydroxypalmitoyl-acyl-carrierprotein- <-> NADPH + 3-oxohexadecanoyl-acp | cytosol | 1.1.1.100, 2.3.1.85, 2.3.1.86 | 375175__SBML_DOTTSBML_DOT__peg_._1560 or 375175__SBML_DOTTSBML_DOT__peg_._403 | -
(3R)-3-Hydroxydecanoyl-[acyl-carrier-protein]:NADP+ oxidoreductase | NADP + (R)-3-Hydroxydecanoyl-[acyl-carrier protein] <-> NADPH + H+ + 3-oxodecanoyl-acp | cytosol | 1.1.1.100, 2.3.1.85, 2.3.1.86 | 375175__SBML_DOTTSBML_DOT__peg_._1560 or 375175__SBML_DOTTSBML_DOT__peg_._403 | -
Tetradecanoyl-[acyl-carrier protein]:malonyl-[acyl-carrier-protein] C-acyltransferase (decarboxylating) | Myristoyl-ACP + Malonyl-acyl-carrierprotein- -> CO2 + 3-oxohexadecanoyl-acp + ACP | cytosol | 2.3.1.179, 2.3.1.180, 2.3.1.41 | 375175__SBML_DOTTSBML_DOT__peg_._1060 | -
Octanoyl-[acyl-carrier protein]:malonyl-[acyl-carrier-protein] C-acyltransferase (decarboxylating) | Octanoyl-ACP + Malonyl-acyl-carrierprotein- -> CO2 + 3-oxodecanoyl-acp + ACP | cytosol | 2.3.1.179, 2.3.1.180, 2.3.1.41 | 375175__SBML_DOTTSBML_DOT__peg_._1060 | -

Genes: 375175__SBML_DOTTSBML_DOT__peg_._1060, 375175__SBML_DOTTSBML_DOT__peg_._1560, 375175__SBML_DOTTSBML_DOT__peg_._403